One subsystem of Model Exported from COBRA Toolbox (emilpaulitz/PCM), a genome-scale metabolic model of an organism or community that the file does not name: 7 reactions and 1 gene.

1. galactosylglycerol galactohydrolase, EC 3.2.1.22
   H2O, water + 3-beta-D-Galactosyl-sn-glycerol → Glycerol + D-Galactose  (chloroplast)
   KEGG R01104; MetaNetX MNXR145004
   Note: Evidence and GPR from Uniprot or BRENDA

2. D-galactose 1-epimerase;, EC 5.1.3.3
   D-Galactose ⇌ alpha-D-Galactose  (chloroplast)
   KEGG R10619; MetaNetX MNXR113944
   Note: Unclear enzyme, but required to connect metabolism

3. ATP:alpha-D-galactose 1-phosphotransferase, EC 2.7.1.6
   Adenosine 5-triphosphate + H+, proton + alpha-D-Galactose ⇌ Adenosine 5-diphosphate + alpha-D-Galactose 1-phosphate  (chloroplast)
   Rhea 13553, 13554; KEGG R01092; MetaNetX MNXR198785
   Note: Evidence and GPR from Uniprot or BRENDA

4. UDP-glucose:alpha-D-galactose-1-phosphate uridylyltransferase, EC 2.7.7.12
   UDP-Glucose + alpha-D-Galactose 1-phosphate ⇌ UDP-alpha-D-galactose + 2 H+, proton + Glucose 1-phosphate  (chloroplast)
   Rhea 13989, 13990; KEGG R00955; MetaNetX MNXR152269
   Note: Evidence and GPR from Uniprot or BRENDA

5. UTP:alpha-D-galactose-1-phosphate uridylyltransferase, EC 2.7.7.10, 2.7.7.64
   Uridine triphosphate + alpha-D-Galactose 1-phosphate ⇌ Diphosphate, Pyrophosphate + UDP-alpha-D-galactose + H+, proton  (chloroplast)
   Rhea 14209, 14210; KEGG R00502; MetaNetX MNXR144933
   Note: Evidence and GPR from Uniprot or BRENDA

6. alpha-D-Glucose 1-phosphate 1,6-phosphomutase, EC 5.4.2.2
   2 H+, proton + Glucose 1-phosphate ⇌ alpha-D-Glucose 6-phosphate  (chloroplast)
   Genes: ATZin9_5G50290
   Rhea 23536, 23537; KEGG R00959; MetaNetX MNXR145963

7. sucrose glucohydrolase, EC 3.2.1.10, 3.2.1.20, 3.2.1.26, 3.2.1.48
   H2O, water + Sucrose → Glucose + D-Fructose  (chloroplast)
   KEGG R00801; MetaNetX MNXR146419
   Note: Evidence and GPR from Uniprot or BRENDA

Subsystem: Galactose metabolism